A KEGG organism pathway
Organism: Psychrobacter sp. KH172YL61 (Prokaryotes > Bacteria > other Gammaproteobacteria > Psychrobacter)
Genes are placed on KEGG's reference pathway by orthology. The organism may not use every step.

[Genes]
- cysE (PKHYL_22050): serine acetyltransferase [K00640; EC 2.3.1.30]

This pathway is Exopolysaccharide biosynthesis - Psychrobacter sp. KH172YL61.
KEGG pathway pky00543
Class: Metabolism > Glycan biosynthesis and metabolism
